One subsystem of Lactobacillus rapi DSM 19907 = JCM 15042 (Tjmoutinho/Lactobacillus), a genome-scale metabolic model of Lentilactobacillus rapi DSM 19907 = JCM 15042: 3 reactions and 8 genes.
The model file names no subsystems; reactions are grouped by the subsystem or pathway that their identifiers have in BiGG, VMH, KEGG or MetaCyc, so a group may be only a fragment of its pathway.

1. (S)-3-Hydroxybutanoyl-CoA:NAD+ oxidoreductase, EC 1.1.1.211, 1.1.1.35
   NAD + (S)-3-Hydroxybutyryl-CoA <-> NADH + H+ + Acetoacetyl-CoA  (cytosol)
   Genes: 1423795_._5_._peg_._2525 or 1423795_._5_._peg_._2525

2. Acetyl-CoA:acetyl-CoA C-acetyltransferase, EC 2.3.1.9
   2 Acetyl-CoA <-> CoA + Acetoacetyl-CoA  (cytosol)
   Genes: 1423795_._5_._peg_._144 or 1423795_._5_._peg_._144

3. primary_alcohol:NAD+ oxidoreductase, EC 1.1.1.1, 1.1.1.71
   NAD + 1-Alcohol <-> NADH + H+ + RCHO  (cytosol)
   Genes: 1423795_._5_._peg_._1583 or 1423795_._5_._peg_._1885 or 1423795_._5_._peg_._1962 or 1423795_._5_._peg_._2273 or 1423795_._5_._peg_._258 or 1423795_._5_._peg_._679

Genes: 1423795_._5_._peg_._2525, 1423795_._5_._peg_._144, 1423795_._5_._peg_._1583, 1423795_._5_._peg_._1885, 1423795_._5_._peg_._1962, 1423795_._5_._peg_._2273, 1423795_._5_._peg_._258, 1423795_._5_._peg_._679

Subsystem: Fatty Acid Degradation